Artificial reactions in Homo sapiens
Subsystem of BtaSBML2964 (kaist-sbml/BtaSBML2964), a genome-scale metabolic model of Homo sapiens. It holds 18 reactions.

- NADP+ [cytosol] + NADPH [nucleus] <-> NADP+ [nucleus] + NADPH [cytosol]. MAR09725, no gene assigned.
- 11-cis-retinol [cytosol] + 18-hydroxy-all-trans-retinoate [cytosol] + 18-hydroxy-all-trans-retinoate [endoplasmic reticulum] + 4-hydroxyvitamin A1 [cytosol] + 4-hydroxyvitamin A1 [endoplasmic reticulum] + 4-OH-13-cis-retinal [cytosol] + 4-OH-13-cis-retinal [endoplasmic reticulum] + 4-OH-retinal [cytosol] + 4-OH-retinal [endoplasmic reticulum] + 4-oxo-13-cis-retinoate [endoplasmic reticulum] + 4-oxo-9-cis-retinal [cytosol] + 4-oxo-9-cis-retinal [endoplasmic reticulum] + 4-oxo-9-cis-retinoyl-beta-glucuronide [cytosol] + 4-oxo-9-cis-retinoyl-beta-glucuronide [endoplasmic reticulum] + 4-oxo-all-trans-retinoate [cytosol] + 4-oxo-all-trans-retinoate [endoplasmic reticulum] + 4-oxoretinol [cytosol] + 5,8-epoxy-13-cis-retinoate [cytosol] + 9-cis-retinol [cytosol] + N-retinylidene-N-retinylethanolamine [cytosol] -> vitamin A derivatives [cytosol]. MAR00023, no gene assigned.
- [protein]-N6-(lipoyl)lysine [cytosol] + biotin [cytosol] + CoA [cytosol] + cobamide-coenzyme [mitochondria] + cytochrome-C [mitochondria] + FADH2 [cytosol] + L-carnitine [cytosol] + NADH [cytosol] + NADPH [cytosol] + riboflavin [cytosol] + tetrahydrobiopterin [cytosol] + THF [cytosol] + ubiquinol [mitochondria] + 0.1 vitamin A derivatives [cytosol] + 0.1 vitamin D derivatives [cytosol] + 0.1 vitamin E derivatives [cytosol] -> cofactors and vitamins [cytosol]. MAR00022, no gene assigned.
- alanine [cytosol] + arginine [cytosol] + asparagine [cytosol] + aspartate [cytosol] + cholesterol [cytosol] + cholesterol-ester pool [endoplasmic reticulum] + CL pool [cytosol] + cysteine [cytosol] + DNA [nucleus] + DNA-5-methylcytosine [nucleus] + glutamate [cytosol] + glutamine [cytosol] + glycine [cytosol] + histidine [cytosol] + isoleucine [cytosol] + leucine [cytosol] + lipid droplet [cytosol] + lysine [cytosol] + methionine [cytosol] + phenylalanine [cytosol] + phosphatidate-LD-TAG pool [cytosol] + PI pool [cytosol] + proline [cytosol] + RNA [cytosol] + serine [cytosol] + SM pool [cytosol] + threonine [cytosol] + tryptophan [cytosol] + tyrosine [cytosol] + valine [cytosol] + glycogen [cytosol] + cofactors and vitamins [cytosol] -> biomass [cytosol]. MAR00021, no gene assigned. Closed in the default model.
- 0.0031466 1,2-diacylglycerol-LD-TAG pool [cytosol] + 0.0012642 2-lysolecithin pool [cytosol] + 0.11871 alanine [cytosol] + 0.0009274 arginine [cytosol] + 0.012056 asparagine [cytosol] + 0.69277 aspartate [cytosol] + 0.0082708 cholesterol [cytosol] + 0.0065713 cholesterol-ester pool [endoplasmic reticulum] + 0.00057356 CL pool [cytosol] + 0.0012056 cysteine [cytosol] + 0.007581 DNA [nucleus] + 0.16786 glutamate [cytosol] + 0.19104 glutamine [cytosol] + 0.13911 glycine [cytosol] + 0.028749 histidine [cytosol] + 0.0037096 isoleucine [cytosol] + 0.011129 leucine [cytosol] + 0.009274 lysine [cytosol] + 0.0018548 methionine [cytosol] + 0.017171 PC-LD pool [cytosol] + 0.020051 PE-LD pool [cytosol] + 0.0037096 phenylalanine [cytosol] + 0.016414 phosphatidate-LD-TAG pool [cytosol] + 0.0030972 PI pool [cytosol] + 0.017992 proline [cytosol] + 0.005891 PS-LD pool [cytosol] + 0.0308145 RNA [cytosol] + 0.037096 serine [cytosol] + 0.0024143 SM pool [cytosol] + 0.027482 TAG-LD pool [cytosol] + 0.020403 threonine [cytosol] + 0.0009274 tryptophan [cytosol] + 0.0055644 tyrosine [cytosol] + 0.012056 valine [cytosol] + 0.26551 glycogen [cytosol] + 0.001 cofactors and vitamins [cytosol] + 0.0038601 1-acylglycerol-3P pool [cytosol] -> biomass [cytosol]. HMR Biomass Renal Cancer Reaction (EC 2.5.1.18), no gene assigned. Closed in the default model.
- 24-oxo-1alpha,23,25-trihydroxyvitamin D3 [cytosol] + 24-oxo-1alpha,23,25-trihydroxyvitamin D3 [mitochondria] + 25-hydroxyvitamin D3-26,23-lactone [cytosol] + 25-hydroxyvitamin D3-26,23-lactone [mitochondria] -> vitamin D derivatives [cytosol]. MAR00033, no gene assigned.
- 3-carboxy-alpha-chromanol + gamma-CEHC-glucuronide -> vitamin E derivatives in the cytosol. MAR00034, no gene assigned.
- (1aalpha,2beta,3alpha,11calpha)-1a,2,3,11c-tetrahydro-6,11-dimethylbenzo[6,7]phenanthro[3,4-b]oxirene-2,3-diol [cytosol] + (1R)-hydroxy-(2R)-glutathionyl-1,2-dihydronaphthalene [cytosol] + (1S)-hydroxy-(2S)-glutathionyl-1,2-dihydronaphthalene [cytosol] + 1,2-dihydroxy-3,4-epoxy-1,2,3,4-tetrahydronaphthalene [cytosol] + 1,2-naphthoquinone [cytosol] + 1,4-naphthoquinone [cytosol] + 1-naphthylamine [cytosol] + 1-nitro-5,6-dihydroxy-dihydronaphthalene [cytosol] + 1-nitro-5-glutathionyl-6-hydroxy-5,6-dihydronaphthalene [cytosol] + 1-nitro-5-hydroxy-6-glutathionyl-5,6-dihydronaphthalene [cytosol] + 1-nitro-7-glutathionyl-8-hydroxy-7,8-dihydronaphthalene [cytosol] + 1-nitro-7-hydroxy-8-glutathionyl-7,8-dihydronaphthalene [cytosol] + 2,2-dichloro-1,1-ethanediol [cytosol] + 2,3-dihydro-2-S-glutathionyl-3-hydroxy bromobenzene [cytosol] + 2-bromophenol [cytosol] + 3,4-dihydro-3-hydroxy-4-S-glutathionyl bromobenzene [cytosol] + 3-succinoylpyridine [cytosol] + 4-(methylnitrosamino)-1-(1-oxido-3-pyridinyl)-1-butanone [cytosol] + 4-(methylnitrosamino)-1-(3-pyridyl)-1-butanol glucuronide [cytosol] + 4-(methylnitrosamino)-1-(3-pyridyl-N-oxide)-1-butanol [cytosol] + 4,5-dihydro-4-hydroxy-5-S-glutathionyl-benzo[a]pyrene [cytosol] + 4-bromo-3,5-cyclohexadiene-1,2-dione [cytosol] + 6-[2,3-dihydroxy-1-(hydroxymethyl)propyl]-1,2-dihydro-7-hydroxy-9-methoxy-cyclopenta[c][1]benzopyran-3,4-dione [cytosol] + 7,8-dihydro-7-hydroxy-8-S-glutathionyl-benzo[a]pyrene [cytosol] + 7-hydroxymethyl-12-methylbenz[a]anthracene sulfate [cytosol] + 9-hydroxybenzo[a]pyrene-4,5-oxide [cytosol] + aflatoxin B1-endo-8,9-epoxide [cytosol] + aflatoxin B1-exo-8,9-epoxide-GSH [cytosol] + aflatoxin M1-8,9-epoxide [cytosol] + aflatoxin Q1 [cytosol] + benzo[a]pyrene-7,8-dihydrodiol-9,10-oxide [cytosol] + dichloroacetate [cytosol] + gamma-hydroxy-3-pyridinebutanoate [cytosol] + 2 hydrobromic acid [cytosol] + hydrochloride [cytosol] + nitrogen [cytosol] + NNAL-N-glucuronide [cytosol] + N-nitrosomethanamine [cytosol] + S-(1,2-dichlorovinyl)glutathione [cytosol] + S-(2,2-dichloro-1-hydroxy)ethyl glutathione [cytosol] + S-(2-hydroxyethyl)glutathione [cytosol] + trans-5,6-dihydro-5,6-dihydroxy-7,12-dimethylbenz[a]anthracene [cytosol] + trichloroethanol glucuronide [cytosol] -> xenobiotics [extracellular]. MAR00035, no gene assigned.
- (11R)-HPETE [cytosol] + (13E)-11alpha-hydroxy-9,15-dioxoprost-13-enoate [cytosol] + (13E)-tetranor-16-carboxy-LTE4 [peroxisome] + (18R)-hydroxy-(5Z,8Z,11Z,14Z,16E)-eicosapentaenoic acid [cytosol] + 10,11-dihydro-12R-hydroxy-LTC4 [cytosol] + 10,11-dihydro-12R-hydroxy-LTC4 [mitochondria] + 10,11-dihydro-12R-hydroxy-LTC4 [peroxisome] + 10-HETE [cytosol] + 10-HETE [endoplasmic reticulum] + 10-hydroxy-octadec-(12Z)-enoate-9-beta-D-glucuronide [cytosol] + 10-hydroxy-octadec-(12Z)-enoate-9-beta-D-glucuronide [endoplasmic reticulum] + 11,12,15-THETA [cytosol] + 11,12-DHET [cytosol] + 11,12-dihydroxy-(5E,7E,9E,14Z)-eicosatetraenoate [cytosol] + 11,14,15-THETA [cytosol] + 11,15-cyclo-8,12,14-trihydroxy-(5Z,9E)-eicosadienoic acid [cytosol] + 11beta-hydroxyandrost-4-ene-3,17-dione [cytosol] + 11beta-hydroxyandrost-4-ene-3,17-dione [mitochondria] + 11beta-hydroxyandrost-4-ene-3,17-dione [endoplasmic reticulum] + 11-dehydro-thromboxane B2 [cytosol] + 11-HETE [cytosol] + 11-HpODE [cytosol] + 11-trans-LTE4 [cytosol] + 12(R)-HPETE [cytosol] + 12(S)-HHT [cytosol] + 12,20-diHETE [cytosol] + 12,20-diHETE [endoplasmic reticulum] + 12,20-dioxo-LTB4 [cytosol] + 12-epi-LTB4 [cytosol] + 12-hetre [cytosol] + 12-hydroperoxyeicosatetraenoate-glyceryl-ester [cytosol] + 12-hydroxy-13-O-D-glucuronoside-octadec-(9Z)-enoate [cytosol] + 12-hydroxy-13-O-D-glucuronoside-octadec-(9Z)-enoate [endoplasmic reticulum] + 12-hydroxy-arachidonate [endoplasmic reticulum] + 12-O-D-glucuronoside-13-hydroxyoctadec-(9Z)-enoate [cytosol] + 12-O-D-glucuronoside-13-hydroxyoctadec-(9Z)-enoate [endoplasmic reticulum] + 12-oxo-10,11-dihydro-20-COOH-LTB4 [cytosol] + 12-oxo-10,11-dihydro-20-COOH-LTB4 [endoplasmic reticulum] + 12-oxo-c-LTB3 [endoplasmic reticulum] + 12-oxoETE [cytosol] + 13(S)-HODE [cytosol] + 13,14-dihydro-15-keto-PGD2 [cytosol] + 13,14-dihydro-lipoxin A4 [cytosol] + 13-cis-retinoyl-beta-D-glucuronide [endoplasmic reticulum] + 13-HETE [cytosol] + 14,15-DHET [cytosol] + 14,15-EET [endoplasmic reticulum] + 15(S)-HEPE [cytosol] + 15(S)-HETrE [cytosol] + 15-deoxy-delta-12,14-PGD2 [cytosol] + 15-deoxy-delta-12,14-PGJ2 [cytosol] + 15-deoxy-PGD2 [cytosol] + 15-epi-lipoxin A4 [cytosol] + 15-epi-lipoxin A4 [peroxisome] + 15-epi-lipoxin A4 [endoplasmic reticulum] + 15-epi-lipoxin A5 [cytosol] + 15-epi-lipoxin A5 [peroxisome] + 15-epi-lipoxin A5 [endoplasmic reticulum] + 15-epi-lipoxin B4 [cytosol] + 15-epi-lipoxin B4 [peroxisome] + 15-epi-lipoxin B4 [endoplasmic reticulum] + 15-epi-lipoxin B5 [cytosol] + 15-epi-lipoxin B5 [peroxisome] + 15-epi-lipoxin B5 [endoplasmic reticulum] + 15-keto-prostaglandin F2alpha [cytosol] + 15-oxo-prostaglandin E2-glyceryl ester [cytosol] + 16(R)-HETE [cytosol] + 16,18-oxo-18-CoA-dinor-LTE4 [peroxisome] + 17-HETE [cytosol] + 18-COOH-LTB4 [mitochondria] + 18-COOH-LTE4 [peroxisome] + 18-HETE [cytosol] + 18-hydroxy-arachidonate [endoplasmic reticulum] + 19(S)-HETE [cytosol] + 20-hydroxy-5S-HETE [cytosol] + 20-hydroxy-LTB5 [cytosol] + 20-hydroxy-LTB5 [endoplasmic reticulum] + 20-OH-hepoxilin A3 [cytosol] + 20-OH-hepoxilin A3 [endoplasmic reticulum] + 20-trihydroxy-LTB4 [cytosol] + 3(S),10(R)-OH-octadeca-6-trans-4,12-cis-trienoate [mitochondria] + 3(S),10(R)-OH-octadeca-6-trans-4,12-cis-trienoate [peroxisome] + 5(S),6(S)-epoxy-15(R)-HEPE [nucleus] + 5(S)-HEPE [peroxisome] + 5(S)-HpEPE [nucleus] + 5,12,18R-TriHEPE [cytosol] + 5,12,20-TriHETE [cytosol] + 5,12-dihydroxy-(6E)-LTB5 [cytosol] + 5,15-DiHETE [cytosol] + 5,6-DHET [cytosol] + 5,6-EET [endoplasmic reticulum] + 5,6-epoxy-(8Z)-tetradecenoic acid [cytosol] + 5-oxo-12(R)-hydroxy-eicosa-(8E,10E,14Z)-trienoyl-CoA [cytosol] + 5-oxo-12(R)-hydroxy-eicosa-(8E,10E,14Z)-trienoyl-CoA [endoplasmic reticulum] + 5-oxo-12(S)-hydroxy-eicosa-(8E,10E,14Z)-trienoyl-CoA [cytosol] + 5-oxo-12(S)-hydroxy-eicosa-(8E,10E,14Z)-trienoyl-CoA [endoplasmic reticulum] + 6,7-dihydro-12-epi-LTB4 [cytosol] + 6,7-dihydro-12-epi-LTB4 [mitochondria] + 6,7-dihydro-12-epi-LTB4 [peroxisome] + 6,7-dihydro-LTB4 [cytosol] + 6,7-dihydro-LTB4 [mitochondria] + 6,7-dihydro-LTB4 [peroxisome] + 6,7-dihydro-LTB4 [endoplasmic reticulum] + 6-oxo-prostaglandin E1 [cytosol] + 6-oxo-prostaglandin F1alpha [endoplasmic reticulum] + 6-trans-12-epi-LTB4 [cytosol] + 6-trans-12-epi-LTB4 [mitochondria] + 6-trans-12-epi-LTB4 [peroxisome] + 6-trans-LTB4 [cytosol] + 6-trans-LTB4 [mitochondria] + 6-trans-LTB4 [peroxisome] + 7-HETE [cytosol] + 8(S)-HETE [cytosol] + 8,9-DHET [cytosol] + 8,9-EET [endoplasmic reticulum] + 8,9-epoxy-(5Z)-tetradecenoic acid [cytosol] + 8-HETE [cytosol] + 9-HETE [cytosol] + hepoxilin A3-c [cytosol] + hepoxilin A3-c [peroxisome] + leukotriene D5 [cytosol] + lipoxin A4 [nucleus] + lipoxin A4 [peroxisome] + lipoxin A4 [endoplasmic reticulum] + lipoxin B4 [peroxisome] + lipoxin B4 [endoplasmic reticulum] + malonic-dialdehyde [cytosol] + N-acetyl-LTE4 [cytosol] + N-acetyl-LTE4 [nucleus] + omega-carboxy-trinor-LTB4 [mitochondria] + omega-carboxy-trinor-LTB4 [peroxisome] + prostaglandin E2 [endoplasmic reticulum] + prostaglandin E3 [nucleus] + prostaglandin H1 [endoplasmic reticulum] + prostaglandin J2 [endoplasmic reticulum] + prostaglandin-PGB2-glyceryl ester [cytosol] + prostaglandin-PGE2-1-glyceryl ester [cytosol] + prostaglandin-PGE2-3-glyceryl ester [cytosol] + S-(11-hydroxy-9-deoxy-delta12-PGD2)-glutathione [cytosol] + S-(11-OH-9-deoxy-delta9,12-PGD2)-glutathione [cytosol] + S-(PGA1)-glutathione [cytosol] + S-(PGA2)-glutathione [cytosol] + S-(PGJ2)-glutathione [cytosol] + trioxilin A3 [cytosol] + trioxilin A3 [peroxisome] + trioxilin A3 [endoplasmic reticulum] + trioxilin B3 [cytosol] -> arachidonate derivatives [extracellular]. MAR00036, no gene assigned.
- 16alpha-hydroxyestrone [cytosol] + 16alpha-hydroxyestrone [endoplasmic reticulum] + 19-hydroxytestosterone [endoplasmic reticulum] + 21-hydroxyallopregnanolone [cytosol] + 27alpha-hydroxy-7-dehydrocholesterol [cytosol] + 2-hydroxy-17beta-estradiol-1-S-glutathione [cytosol] + 2-hydroxy-17beta-estradiol-1-S-glutathione [mitochondria] + 2-hydroxy-17beta-estradiol-1-S-glutathione [peroxisome] + 2-hydroxy-17beta-estradiol-1-S-glutathione [endoplasmic reticulum] + 2-hydroxy-17beta-estradiol-4-S-glutathione [cytosol] + 2-hydroxy-17beta-estradiol-4-S-glutathione [mitochondria] + 2-hydroxy-17beta-estradiol-4-S-glutathione [peroxisome] + 2-hydroxy-17beta-estradiol-4-S-glutathione [endoplasmic reticulum] + 2-hydroxy-3-methoxy-17beta-estradiol [cytosol] + 2-hydroxy-3-methoxyestrone [cytosol] + 2-hydroxyestradiol-17beta [lysosome] + 2-hydroxyestradiol-17beta [endoplasmic reticulum] + 2-hydroxyestrone-1-S-glutathione [cytosol] + 2-hydroxyestrone-1-S-glutathione [mitochondria] + 2-hydroxyestrone-1-S-glutathione [peroxisome] + 2-hydroxyestrone-1-S-glutathione [endoplasmic reticulum] + 2-hydroxyestrone-4-S-glutathione [cytosol] + 2-hydroxyestrone-4-S-glutathione [mitochondria] + 2-hydroxyestrone-4-S-glutathione [peroxisome] + 2-hydroxyestrone-4-S-glutathione [endoplasmic reticulum] + 2-methoxyestradiol-17beta [cytosol] + 2-methoxyestrone [cytosol] + 2-methoxyestrone [endoplasmic reticulum] + 3alpha,7alpha,12alpha,25-tetrahydroxy-5beta-cholestane-24-one [endoplasmic reticulum] + 3alpha-hydroxy-5alpha-pregnan-20-one [cytosol] + 3-monoiodo-L-thyronine [endoplasmic reticulum] + 3-O-methyldopa [cytosol] + 4-(2-amino-3-hydroxyphenyl)-4-oxobutanoic acid-O-glucoside [cytosol] + 4-(methylnitrosamino)-1-(1-oxido-3-pyridinyl)-1-butanone [cytosol] + 4,6,7-trihydroxy-1,2,3,4-tetrahydroisoquinoline [cytosol] + 4,6-dihydroxyquinoline [cytosol] + 4,8-dihydroxyquinoline [cytosol] + 4-hydroxy-17beta-estradiol-2-S-glutathione [cytosol] + 4-hydroxy-17beta-estradiol-2-S-glutathione [mitochondria] + 4-hydroxy-17beta-estradiol-2-S-glutathione [peroxisome] + 4-hydroxy-17beta-estradiol-2-S-glutathione [endoplasmic reticulum] + 4-hydroxy-2-nonenal [cytosol] + 4-hydroxyestrone-2-S-glutathione [cytosol] + 4-hydroxyestrone-2-S-glutathione [mitochondria] + 4-hydroxyestrone-2-S-glutathione [peroxisome] + 4-hydroxyestrone-2-S-glutathione [endoplasmic reticulum] + 4-methoxy-17beta-estradiol [cytosol] + 4-methoxyestrone [cytosol] + estrone-2,3-semiquinone [endoplasmic reticulum] + estrone-3,4-semiquinone [endoplasmic reticulum] + methaneselenol [cytosol] -> steroids [extracellular]. MAR00037, no gene assigned.
- 0.505626 alanine [cytosol] + 0.35926 arginine [cytosol] + 0.279425 asparagine [cytosol] + 0.352607 aspartate [cytosol] + 20.7045 ATP [cytosol] + 0.020401 cholesterol [cytosol] + 0.011658 CL pool [cytosol] + 0.039036 CTP [cytosol] + 0.046571 cysteine [cytosol] + 0.013183 dATP [nucleus] + 0.009442 dCTP [nucleus] + 0.009898 dGTP [nucleus] + 0.013091 dTTP [nucleus] + 0.275194 glucose-6-phosphate [cytosol] + 0.385872 glutamate [cytosol] + 0.325996 glutamine [cytosol] + 0.538891 glycine [cytosol] + 0.036117 GTP [cytosol] + 20.6508 H2O [cytosol] + 0.126406 histidine [cytosol] + 0.286078 isoleucine [cytosol] + 0.545544 leucine [cytosol] + 0.592114 lysine [cytosol] + 0.153018 methionine [cytosol] + 0.154463 PC-LD pool [cytosol] + 0.055374 PE-LD pool [cytosol] + 0.259466 phenylalanine [cytosol] + 0.023315 PI pool [cytosol] + 0.412484 proline [cytosol] + 0.005829 PS-LD pool [cytosol] + 0.392525 serine [cytosol] + 0.017486 SM pool [cytosol] + 0.31269 threonine [cytosol] + 0.013306 tryptophan [cytosol] + 0.159671 tyrosine [cytosol] + 0.053446 UTP [cytosol] + 0.352607 valine [cytosol] + 0.002914 PG-CL pool [cytosol] -> 20.6508 ADP [cytosol] + 20.6508 H+ [cytosol] + 20.6508 Pi [cytosol] + biomass [cytosol]. Generic Human Biomass Reaction, no gene assigned. Closed in the default model.
- 0.50563 alanine + 0.35926 arginine + 0.27942 asparagine + 0.35261 aspartate + 20.7045 ATP + 0.020401 cholesterol + 0.011658 CL pool + 0.039036 CTP + 0.046571 cysteine + 0.27519 glucose-6-phosphate + 0.38587 glutamate + 0.326 glutamine + 0.53889 glycine + 0.036117 GTP + 20.6508 H2O + 0.12641 histidine + 0.28608 isoleucine + 0.54554 leucine + 0.59211 lysine + 0.15302 methionine + 0.15446 PC-LD pool + 0.055374 PE-LD pool + 0.25947 phenylalanine + 0.023315 PI pool + 0.41248 proline + 0.005829 PS-LD pool + 0.39253 serine + 0.017486 SM pool + 0.31269 threonine + 0.013306 tryptophan + 0.15967 tyrosine + 0.053446 UTP + 0.35261 valine + 0.002914 PG-CL pool -> 20.6508 ADP + 20.6508 H+ + 20.6508 Pi + biomass in the cytosol. Biomass maintenance reaction without replication precursors, no gene assigned. Closed in the default model.
- 20.7045 ATP + 0.020401 cholesterol + 0.011658 CL pool + 0.27519 glucose-6-phosphate + 20.6508 H2O + 0.15446 PC-LD pool + 0.055374 PE-LD pool + 0.023315 PI pool + 0.005829 PS-LD pool + 0.017486 SM pool + 0.002914 PG-CL pool -> 20.6508 ADP + 20.6508 H+ + 20.6508 Pi + biomass in the cytosol. Biomass maintenance reaction without replication, transcription, and translation precursors, no gene assigned. Closed in the default model.
- 0.048 L-threonyl-tRNA(thr) + 0.0542 L-valyl-tRNA(val) + 0.0222 L-methionyl-tRNA(met) + 0.0455 L-isoleucyl-tRNA(ile) + 0.079 L-leucyl-tRNA(leu) + 0.031 L-phenylalanyl-tRNA(phe) + 0.0337 L-histidyl-tRNA(his) + 0.083 L-lysyl-tRNA(lys) + 0.0574 L-arginyl-tRNA(arg) + 0.0509 L-aspartyl-tRNA(asp) + 0.0472 L-seryl-tRNA(ser) + 0.0748 L-glutamyl-tRNA(glu) + 0.0573 L-prolyl-tRNA(pro) + 0.0912 glycyl-tRNA(gly) + 0.0861 L-alanyl-tRNA(ala) + 0.0288 L-tyrosyl-tRNA(tyr) + 0.0149 L-cysteinyl-tRNA(cys) + 0.0069 L-tryptophanyl-tRNA(trp) + 0.0369 L-asparaginyl-tRNA(asn) + 0.0509 L-glutaminyl-tRNA(gln) -> 0.048 tRNA(thr) + 0.0542 tRNA(val) + 0.0222 tRNA(met) + 0.0455 tRNA(ile) + 0.079 tRNA(leu) + 0.031 tRNA(phe) + 0.0337 tRNA(his) + 0.083 tRNA(lys) + 0.0574 tRNA(arg) + 0.0509 tRNA(asp) + 0.0472 tRNA(ser) + 0.0748 tRNA(glu) + 0.0573 tRNA(pro) + 0.0912 tRNA(gly) + 0.0861 tRNA(ala) + 0.0288 tRNA(tyr) + 0.0149 tRNA(cys) + 0.0069 tRNA(trp) + 0.0369 tRNA(asn) + 0.0509 tRNA(gln) + protein pool biomass in the cytosol. Protein pool for biomass reaction, no gene assigned.
- 45 ATP [cytosol] + 0.0267 DNA [nucleus] + 45 H2O [cytosol] + 0.1124 RNA [cytosol] + 0.4062 glycogen [cytosol] + 0.0012 cofactor pool biomass [cytosol] + 6.3782 protein pool biomass [cytosol] + 0.2212 lipid pool biomass [cytosol] + 0.4835 metabolite pool biomass [cytosol] -> 45 ADP [cytosol] + 45 H+ [cytosol] + 45 Pi [cytosol] + biomass [cytosol]. Generic human cell biomass reaction, no gene assigned.
- 0.1155 cholesterol + 0.0115 cholesterol-ester pool + 0.0205 CL pool + 0.5029 PC-LD pool + 0.1905 PE-LD pool + 0.0692 PI pool + 0.019 PS-LD pool + 0.0613 SM pool + 0.0096 PG-CL pool -> lipid pool biomass in the cytosol. Lipid pool for biomass reaction, no gene assigned.
- 0.0043 (S)-dihydroorotate + 0.0014 2,3-bisphospho-D-glycerate + 0.0022 3-phospho-D-glycerate + 0.0025 3-phosphoserine + 0.0002 acetyl-CoA + 0.0033 ADP + 0.0046 AKG + 0.0404 alanine + 0.0002 AMP + 0.0015 arginine + 0.0012 asparagine + 0.0865 aspartate + 0.0271 ATP + 0.0034 citrate + 0.0234 CoA + 0.0052 CTP + 0.0005 cysteine + 0.0001 dAMP + 0.0002 dCMP + 0.0094 DHAP + 0.0088 fructose-1,6-bisphosphate + 0.0006 fructose-6-phosphate + 0.0028 fumarate + 0.0008 GAP + 0.0002 GDP + 0.0039 glucose-6-phosphate + 0.3694 glutamate + 0.0998 glutamine + 0.0215 glycine + 0.0001 GMP + 0.0179 GSH + 0.0001 GSSG + 0.0039 GTP + 0.0024 histidine + 0.0002 isocitrate + 0.0102 isoleucine + 0.0102 leucine + 0.0029 lysine + 0.0081 malate + 0.0037 methionine + 0.0029 NAD+ + 0.0004 NADH + 0.0002 NADP+ + 0.0004 NADPH + 0.0049 phenylalanine + 0.0102 phenylpyruvate + 0.0071 proline + 0.034 pyruvate + 0.0002 ribose-5-phosphate + 0.0282 serine + 0.0388 threonine + 0.001 tryptophan + 0.0054 tyrosine + 0.0008 UDP + 0.0088 UDP-glucose + 0.0006 UDP-glucuronate + 0.052 UDP-N-acetylglucosamine + 0.0102 UTP + 0.0088 valine -> metabolite pool biomass in the cytosol. Small metabolite pool for biomass reaction, no gene assigned.
- 0.0345 11-cis-retinol [cytosol] + 0.0172 18-hydroxy-all-trans-retinoate [cytosol] + 0.0172 18-hydroxy-all-trans-retinoate [endoplasmic reticulum] + 0.0172 24-oxo-1alpha,23,25-trihydroxyvitamin D3 [cytosol] + 0.0172 24-oxo-1alpha,23,25-trihydroxyvitamin D3 [mitochondria] + 0.0172 25-hydroxyvitamin D3-26,23-lactone [cytosol] + 0.0172 25-hydroxyvitamin D3-26,23-lactone [mitochondria] + 0.0345 3-carboxy-alpha-chromanol [cytosol] + 0.0172 4-hydroxyvitamin A1 [cytosol] + 0.0172 4-hydroxyvitamin A1 [endoplasmic reticulum] + 0.0172 4-OH-13-cis-retinal [cytosol] + 0.0172 4-OH-13-cis-retinal [endoplasmic reticulum] + 0.0172 4-OH-retinal [cytosol] + 0.0172 4-OH-retinal [endoplasmic reticulum] + 0.0345 4-oxo-13-cis-retinoate [endoplasmic reticulum] + 0.0172 4-oxo-9-cis-retinal [cytosol] + 0.0172 4-oxo-9-cis-retinal [endoplasmic reticulum] + 0.0172 4-oxo-9-cis-retinoyl-beta-glucuronide [cytosol] + 0.0172 4-oxo-9-cis-retinoyl-beta-glucuronide [endoplasmic reticulum] + 0.0172 4-oxo-all-trans-retinoate [cytosol] + 0.0172 4-oxo-all-trans-retinoate [endoplasmic reticulum] + 0.0345 4-oxoretinol [cytosol] + 0.0345 5,8-epoxy-13-cis-retinoate [cytosol] + 0.0345 9-cis-retinol [cytosol] + 0.0345 biotin [cytosol] + 0.0345 cobamide-coenzyme [mitochondria] + 0.0345 FADH2 [cytosol] + 0.0345 gamma-CEHC-glucuronide [cytosol] + 0.0345 heme [mitochondria] + 0.0345 L-carnitine [cytosol] + 0.0345 lipoic acid [cytosol] + 0.0345 N-retinylidene-N-retinylethanolamine [cytosol] + 0.0345 pyridoxal-phosphate [cytosol] + 0.0345 riboflavin [cytosol] + 0.0345 tetrahydrobiopterin [cytosol] + 0.0345 THF [cytosol] + 0.0345 thiamin-PP [cytosol] + 0.0345 ubiquinol [mitochondria] -> cofactor pool biomass [cytosol]. Cofactors and vitamins pool for biomass reaction, no gene assigned.